Amino sugar and nucleotide sugar metabolism in Saccharomyces cerevisiae
Subsystem of Saccharomyces_cerevisiae_(baker's_yeast)_SEED_model (yw595/SEED), a genome-scale metabolic model of Saccharomyces cerevisiae. It holds 5 reactions and 3 genes.
The model file names no subsystems; reactions are grouped by the subsystem or pathway that their identifiers have in BiGG, VMH, KEGG or MetaCyc, so a group may be only a fragment of its pathway.

- Acetate + H+ + Chitosan -> H2O + Chitin in the cytosol. chitin deacetylase (EC 3.5.1.41), encoded by YLR307WorYLR308W.
- D-Glucosamine1-phosphate <-> D-Glucosamine phosphate in the cytosol. D-Glucosamine 1-phosphate 1,6-phosphomutase (EC 5.4.2.2), encoded by PCM1.
- H2O + D-Glucosamine phosphate -> NH3 + D-fructose-6-phosphate in the cytosol. D-Glucosamine-6-phosphate ketol-isomerase(deaminating) (EC 3.5.99.6), encoded by unknown gene.
- Acetyl-CoA + D-Glucosamine phosphate -> CoA + H+ + N-Acetyl-D-glucosamine 6-phosphate in the cytosol. Acetyl-CoA:D-glucosamine-6-phosphate N-acetyltransferase (EC 2.3.1.4), encoded by GNA1.
- N-Acetyl-D-glucosamine 6-phosphate <-> N-Acetyl-D-glucosamine1-phosphate in the cytosol. N-Acetyl-D-glucosamine 1-phosphate 1,6-phosphomutase (EC 5.4.2.3), encoded by PCM1.

Genes: YLR307WorYLR308W, PCM1, GNA1